A KEGG organism pathway
Organism: Streptomyces sp. SM17 (Prokaryotes > Bacteria > Actinomycetota > Streptomyces)
The steps and any description are KEGG's general ones. This genome's genes are matched to them by orthology.
Only part of this genome's gene assignments is listed here.

Reaction sequence 1 (genes listed for only part of it):
(1) D-Fructose 6-phosphate => D-Glucosamine 6-phosphate. L-Glutamine + D-Fructose 6-phosphate <=> L-Glutamate + D-Glucosamine 6-phosphate (R00768, EC 2.6.1.16). Catalysed by glutamine---fructose-6-phosphate transaminase (isomerizing): glmS (B9S66_08960).
(2) D-Glucosamine 6-phosphate <=> alpha-D-Glucosamine 1-phosphate. Reaction R02060.
(3) alpha-D-Glucosamine 1-phosphate => N-Acetyl-alpha-D-glucosamine 1-phosphate. Acetyl-CoA + alpha-D-Glucosamine 1-phosphate <=> CoA + N-Acetyl-alpha-D-glucosamine 1-phosphate (R05332, EC 2.3.1.157). Catalysed by bifunctional UDP-N-acetylglucosamine pyrophosphorylase / glucosamine-1-phosphate N-acetyltransferase: glmU (B9S66_19430).
(4) N-Acetyl-alpha-D-glucosamine 1-phosphate => UDP-N-acetyl-alpha-D-glucosamine. UTP + N-Acetyl-alpha-D-glucosamine 1-phosphate <=> Diphosphate + UDP-N-acetyl-alpha-D-glucosamine (R00416, EC 2.7.7.23). Catalysed by bifunctional UDP-N-acetylglucosamine pyrophosphorylase / glucosamine-1-phosphate N-acetyltransferase: glmU.

Further reactions:
* N-Acetyl-D-glucosamine => N-Acetyl-D-glucosamine 6-phosphate. Protein N(pi)-phospho-L-histidine + N-Acetyl-D-glucosamine <=> Protein histidine + N-Acetyl-D-glucosamine 6-phosphate (R05199, EC 2.7.1.193). Catalysed by sugar PTS system EIIA component: B9S66_02570.
* N-Acetylmuramic acid 6-phosphate <=> N-Acetyl-D-glucosamine 6-phosphate. (R)-Lactate + N-Acetyl-D-glucosamine 6-phosphate <=> N-Acetylmuramic acid 6-phosphate + H2O (R08555, EC 4.2.1.126). Catalysed by N-acetylmuramic acid 6-phosphate etherase: murQ (B9S66_17735).
* N-Acetylmuramate => N-Acetylmuramic acid 6-phosphate. N-Acetylmuramate + Protein N(pi)-phospho-L-histidine <=> N-Acetylmuramic acid 6-phosphate + Protein histidine (R08559, EC 2.7.1.192). Catalysed by sugar PTS system EIIA component: B9S66_02570.
* alpha-D-Glucose 6-phosphate <=> beta-D-Fructose 6-phosphate (R02740, EC 5.3.1.9). Catalysed by glucose-6-phosphate isomerase: B9S66_05210.
* alpha-D-Glucose 6-phosphate <=> D-Fructose 6-phosphate (R13199, EC 5.3.1.9). Catalysed by glucose-6-phosphate isomerase: B9S66_05210.
* D-Glucose => alpha-D-Glucose 6-phosphate. Protein N(pi)-phospho-L-histidine + D-Glucose <=> Protein histidine + alpha-D-Glucose 6-phosphate (R02738, EC 2.7.1.199). Catalysed by sugar PTS system EIIA component: B9S66_02570.

Name of this pathway: Amino sugar and nucleotide sugar metabolism - Streptomyces sp. SM17
KEGG pathway stsm00520
Class: Metabolism > Glycan biosynthesis and metabolism

Modules complete in this genome:
* UDP-GlcNAc biosynthesis, prokaryotes, Fru-6P => UDP-GlcNAc (M00909)
* UDP-MurNAc biosynthesis, Fru-6P => UDP-MurNAc (M00995)
